Organism: Bos taurus
Category: Metabolic

## Summary
A triglyceride (TG, triacylglycerol, TAG, or triacylglyceride) is an ester derived from glycerol and three fatty acids. Triglycerides are the main constituents of body fat in humans and other animals, as well as vegetable fat. They are also present in the blood to enable the bidirectional transference of adipose fat and blood glucose from the liver, and are a major component of human skin oils (Wikipedia). De novo biosynthesis of triglycerides is also known as the phosphatidic acid pathway, and it is mainly associated with the liver and adipose tissue. All membrane-localized enzymes are coloured dark green in the image. First, dihydroxyacetone phosphate (or glycerone phosphate) from glycolysis is used by the cytosolic enzyme glycerol-3-phosphate dehydrogenase [NAD(+)] to synthesize sn-glycerol 3-phosphate. Second, the mitochondrial outer membrane enzyme glycerol-3-phosphate acyltransferase esterifies an acyl-group to the sn-1 position of sn-glycerol 3-phosphate to form 1-acyl-sn-glycerol 3-phosphate (lysophosphatidic acid or LPA). The next three steps are localized to the endoplasmic reticulum membrane. The enzyme 1-acyl-sn-glycerol-3-phosphate acyltransferase converts LPA into phosphatidic acid (1,2-diacyl-sn-glycerol 3-phosphate) by esterifying an acyl-group to the sn-2 position of the glycerol backbone. Next, magnesium-dependent phosphatidate phosphatase catalyzes the conversion of phosphatidic acid into diacylglycerol. Last, the enzyme diacylglycerol O-acyltransferase synthesizes triacylglycerol from diacylglycerol and a fatty acyl-CoA.

## Reactions and transport
1. NADH + Dihydroxyacetone phosphate + Hydrogen Ion => NAD + Glycerol 3-phosphate; catalyst: Glycerol-3-phosphate dehydrogenase [NAD(+)], cytoplasmic (GPD1)
2. Palmitoleyl-CoA + Glycerol 3-phosphate => Coenzyme A + LPA(16:1(9Z)/0:0); catalyst: Dihydroxyacetone phosphate acyltransferase (GNPAT)
3. Transport: LPA(16:1(9Z)/0:0) [Mitochondrial Outer Membrane] => LPA(16:1(9Z)/0:0) [Endoplasmic Reticulum Membrane]
4. Gondoyl-CoA + LPA(16:1(9Z)/0:0) => Coenzyme A + PA(16:1(9Z)/20:1(11Z)); catalyst: 1-acyl-sn-glycerol-3-phosphate acyltransferase alpha (AGPAT1)
5. PA(16:1(9Z)/20:1(11Z)) + Water => DG(16:1(9Z)/20:1(11Z)/0:0) + Phosphate; catalyst: Lipin 1 (LPIN1)
6. Docosahexaenoyl-CoA + DG(16:1(9Z)/20:1(11Z)/0:0) => Coenzyme A + TG(16:1(9Z)/20:1(11Z)/22:6(4Z,7Z,10Z,13Z,16Z,19Z)); catalyst: Diacylglycerol O-acyltransferase 1 (DGAT1)

## Linked pathways
Glycolysis via Dihydroxyacetone phosphate

## Proteins
Glycerol-3-phosphate dehydrogenase [NAD(+)], cytoplasmic (GPD1, Q5EA88); Dihydroxyacetone phosphate acyltransferase (GNPAT, A4IF87); Lipin 1 (LPIN1, E1BPE8); Diacylglycerol O-acyltransferase 1 (DGAT1, Q8MK44); 1-acyl-sn-glycerol-3-phosphate acyltransferase alpha (AGPAT1, Q95JH2)

## Metabolites
Coenzyme A; DG(16:1(9Z)/20:1(11Z)/0:0); Dihydroxyacetone phosphate; Docosahexaenoyl-CoA; Glycerol 3-phosphate; Gondoyl-CoA; Hydrogen Ion; LPA(16:1(9Z)/0:0); NAD; NADH; PA(16:1(9Z)/20:1(11Z)); Palmitoleyl-CoA; Phosphate; TG(16:1(9Z)/20:1(11Z)/22:6(4Z,7Z,10Z,13Z,16Z,19Z)); Water

Pathway: De Novo Triacylglycerol Biosynthesis TG(16:1(9Z)/20:1(11Z)/22:6(4Z,7Z,10Z,13Z,16Z,19Z)) (SMP0074424, PW075440)